Cysteine and methionine metabolism in Sarcophilus harrisii
Subsystem of Path2Models BMID000000142759, a genome-scale metabolic model of Sarcophilus harrisii. It holds 30 reactions and 35 genes.
The model assigns no subsystems; reactions are grouped by the KEGG pathway of their KEGG reaction, so a group may be only a fragment of its pathway. Arrows are two-way because the pipeline did not curate directions.

1. L-serine hydro-lyase (adding homocysteine; L-cystathionine-forming), EC 4.2.1.22
   H2O + L-cystathionine dizwitterion ⇌ homocysteine zwitterion + L-serine  (intracellular)
   Genes: CBS

2. Trimethylaminoacetate:L-homosysteine S-methyltransferase, EC 2.1.1.5
   homocysteine zwitterion + betaine ⇌ N,N-dimethylglycine zwitterion + L-methionine zwitterion  (intracellular)
   Genes: BHMT or MTR

3. R07396, EC 2.6.1.2, 2.6.1.42, 2.6.1.5, 2.6.1.57, 2.6.1.6, 2.6.1.73
   4-methylthio-2-oxobutanoate + L-glutamate ⇌ 2-oxoglutarate + L-methionine zwitterion  (intracellular)
   Genes: TAT or LOC100917854 or LOC100923259 or LOC100932442

4. L-cysteate:2-oxoglutarate aminotransferase, EC 2.6.1.1
   2-oxoglutarate + L-cysteate(1-) ⇌ 3-sulfonatopyruvate(2-) + L-glutamate  (intracellular)
   Genes: GOT2 or GOT1

5. 3-sulfino-L-alanine:2-oxoglutarate aminotransferase, EC 2.6.1.-, 2.6.1.1
   2-oxoglutarate + 3-sulfino-L-alanine ⇌ 3-sulfinyl-pyruvate + L-glutamate  (intracellular)
   Genes: GOT2 or GOT1

6. L-Cysteine:2-oxoglutarate aminotransferase, EC 2.6.1.1, 2.6.1.3
   2-oxoglutarate + L-cysteine zwitterion ⇌ 3-mercaptopyruvate + L-glutamate  (intracellular)
   Genes: GOT2 or GOT1

7. 3-Mercaptopyruvate:cyanide sulfurtransferase, EC 2.8.1.2
   pyruvate + trioxidosulfanidosulfate(1-) ⇌ 3-mercaptopyruvate + HSO(3)(-)  (intracellular)
   Genes: TST or MPST

8. L-cysteine:2-oxoglutarate aminotransferase, EC 2.6.1.1
   2-oxoglutarate + L-cysteine zwitterion ⇌ 3-mercaptopyruvate + glutamate(1-)  (intracellular)
   Genes: GOT2 or GOT1

9. 3-Mercaptolactate:NAD+ oxidoreductase, EC 1.1.1.27
   H(+) + NADH(2-) + 3-mercaptopyruvate ⇌ NAD(+) + 3-Mercaptolactate  (intracellular)
   Genes: LDHA or LDHB or LOC100922932

10. 5-Methyltetrahydrofolate:L-homocysteine S-methyltransferase, EC 2.1.1.13, 2.1.1.14
   L-methionine zwitterion + (6S)-5,6,7,8-tetrahydrofolate ⇌ homocysteine zwitterion + 5-methyltetrahydrofolate(2-)  (intracellular)
   Genes: MTR or BHMT

11. S-Adenosyl-L-homocysteine hydrolase, EC 3.3.1.1
   S-adenosyl-L-homocysteine + H2O ⇌ homocysteine zwitterion + adenosine  (intracellular)
   Genes: AHCY or AHCYL1 or AHCYL2

12. S-Adenosyl-L-methionine:L-homocysteine S-methyltransferase, EC 2.1.1.-, 2.1.1.10
   H(+) + S-adenosyl-L-homocysteine + L-methionine zwitterion ⇌ homocysteine zwitterion + S-adenosyl-L-methionine  (intracellular)
   Genes: MTR or BHMT

13. S-adenosyl-L-methionine carboxy-lyase [(5-deoxy-5-adenosyl)(3-aminopropyl)methylsulfonium-forming], EC 4.1.1.50
   H(+) + S-adenosyl-L-methionine ⇌ CO(2) + S-adenosylmethioninaminium  (intracellular)
   Genes: AMD1

14. S-adenosylmethioninamine:putrescine 3-aminopropyltransferase, EC 2.5.1.16
   H(+) + spermidine(3+) + 5'-S-methyl-5'-thioadenosine ⇌ putrescine + S-adenosylmethioninaminium  (intracellular)
   Genes: SRM or 100934879

15. S-adenosylmethioninamine:spermidine 3-aminopropyltransferase, EC 2.5.1.16, 2.5.1.22
   H(+) + 5'-S-methyl-5'-thioadenosine + spermine(4+) ⇌ spermidine(3+) + S-adenosylmethioninaminium  (intracellular)
   Genes: SMS or SRM or 100934879

16. ATP:L-methionine S-adenosyltransferase, EC 2.5.1.6
   H2O + ATP + L-methionine zwitterion ⇌ diphosphate(3-) + S-adenosyl-L-methionine + phosphate  (intracellular)
   Genes: MAT2B or MAT1A

17. S-Adenosyl-L-methionine:DNA (cytosine-5-)-methyltransferase, EC 2.1.1.37
   H(+) + a DNA 5-methylcytosine + S-adenosyl-L-homocysteine ⇌ DNA-Cytosines + S-adenosyl-L-methionine  (intracellular)
   Genes: DNMT3A or DNMT3L or LOC100934323 or DNMT3B

18. 5-Methyltetrahydropteroyltri-L-glutamate:L-homocysteine S-methyltransferase, EC 2.1.1.14
   homocysteine zwitterion + 5-methyltetrahydropteroyltri-L-glutamate(4-) ⇌ tetrahydropteroyltri-L-glutamate(4-) + L-methionine zwitterion  (intracellular)
   Genes: MTR or BHMT

19. L-Methionine:oxygen oxidoreductase (deaminating), EC 1.4.3.2
   H2O + dioxygen + L-methionine zwitterion ⇌ NH4(+) + hydrogen peroxide + 4-methylthio-2-oxobutanoate  (intracellular)
   Genes: LOC100917854 or LOC100923259 or LOC100932442 or TAT

20. 1,2-dihydroxy-5-(methylthio)pent-1-en-3-one:oxygen oxidoreductase (formate-forming), EC 1.13.11.54
   H(+) + 4-methylthio-2-oxobutanoate + formate ⇌ dioxygen + 1,2-dihydroxy-3-keto-5-methylthiopentene  (intracellular)
   Genes: ADI1

21. 1,2-dihydroxy-5-(methylthio)pent-1-en-3-one:oxygen oxidoreductase (formate- and CO-forming), EC 1.13.11.53
   H(+) + dioxygen + 1,2-dihydroxy-3-keto-5-methylthiopentene ⇌ H(+) + 3-(methylthio)propionate + carbon monoxide(1+) + formate  (intracellular)
   Genes: ADI1

22. 2-hydroxy-5-(methylthio)-3-oxopent-1-enyl phosphate phosphohydrolase, EC 3.1.3.77, 3.1.3.87
   H2O + 5-(methylsulfanyl)-2,3-dioxopentyl phosphate(2-) ⇌ H(+) + 1,2-dihydroxy-3-keto-5-methylthiopentene + phosphate  (intracellular)
   Genes: ENOPH1

23. L-Cysteine:oxygen oxidoreductase, EC 1.13.11.20
   H(+) + 3-sulfino-L-alanine ⇌ dioxygen + L-cysteine zwitterion  (intracellular)
   Genes: CDO1

24. L-cystathionine cysteine-lyase (deaminating; 2-oxobutanoate-forming), EC 4.4.1.1
   H2O + L-cystathionine dizwitterion ⇌ NH4(+) + 2-oxobutanoate + L-cysteine zwitterion  (intracellular)
   Genes: CTH

25. L-Cysteine hydrogen-sulfide-lyase (deaminating; pyruvate-forming), EC 4.1.99.1, 4.4.1.1, 4.4.1.8
   H2O + L-cysteine zwitterion ⇌ H(+) + NH4(+) + pyruvate + hydrogen sulfide  (intracellular)
   Genes: CTH

26. L-Cystine L-Cysteine-lyase (deaminating), EC 4.4.1.1, 4.4.1.8
   H2O + L-cystine zwitterion ⇌ NH4(+) + pyruvate + 3-disulfanyl-L-alanine zwitterion  (intracellular)
   Genes: CTH

27. L-Serine hydro-lyase, EC 4.3.1.17
   2-aminoacrylic acid + H2O ⇌ L-serine  (intracellular)
   Genes: SDS

28. S-methyl-5-thio-D-ribulose-1-phosphate hydro-lyase, EC 4.2.1.109
   H2O + 5-(methylsulfanyl)-2,3-dioxopentyl phosphate(2-) ⇌ S-methyl-5-thio-D-ribulose 1-phosphate(2-)  (intracellular)
   Genes: APIP

29. 5-Methylthio-5-deoxy-D-ribose-1-phosphate ketol-isomerase, EC 5.3.1.23
   S-methyl-5-thio-alpha-D-ribose 1-phosphate(2-) ⇌ S-methyl-5-thio-D-ribulose 1-phosphate(2-)  (intracellular)
   Genes: MRI1

30. S-methyl-5'-thioadenosine:phosphate S-methyl-5-thio-alpha-D-ribosyl-transferase, EC 2.4.2.28
   adenine + S-methyl-5-thio-alpha-D-ribose 1-phosphate(2-) ⇌ 5'-S-methyl-5'-thioadenosine + phosphate  (intracellular)
   Genes: MTAP